Pathway: Glyoxylate and dicarboxylate metabolism - Corynebacterium pseudotuberculosis CIP 52.97
KEGG pathway coi00630
Organism: Corynebacterium pseudotuberculosis CIP 52.97 (Prokaryotes > Bacteria > Actinomycetota > Corynebacterium)
Genes are placed on KEGG's reference pathway by orthology. The organism may not use every step.
Class: Metabolism > Carbohydrate metabolism

Glyoxylate cycle (module M00012, partly present):
Step 1: Acetyl-CoA + Oxaloacetate <=> Citrate. Citrate + CoA <=> Acetyl-CoA + H2O + Oxaloacetate (R00351, EC 2.3.3.1). Catalysed by citrate synthase: CPCIP5297_03190.
Step 2: Citrate <=> cis-Aconitate. Citrate <=> cis-Aconitate + H2O (R01325, EC 4.2.1.3). Catalysed by aconitate hydratase A / 2-methylisocitrate dehydratase: acnA (CPCIP5297_05600).
Step 3: cis-Aconitate <=> Isocitrate. Isocitrate <=> cis-Aconitate + H2O (R01900, EC 4.2.1.3). Catalysed by aconitate hydratase A / 2-methylisocitrate dehydratase: acnA.
Step 4: Isocitrate => Glyoxylate. Reaction R00479. No gene is listed for this step.
Step 5: Acetyl-CoA + Glyoxylate => (S)-Malate. Reaction R00472 or R00473 then R10612. No gene is listed for this step.
Step 6: (S)-Malate <=> Oxaloacetate. (S)-Malate + NAD+ <=> Oxaloacetate + NADH + H+ (R00342, EC 1.1.1.37). Catalysed by malate dehydrogenase: CPCIP5297_08135.

Propanoyl-CoA metabolism, propanoyl-CoA => succinyl-CoA (module M00741, partly present):
Step 1: Propanoyl-CoA => (S)-Methylmalonyl-CoA. ATP + Propanoyl-CoA + HCO3- <=> ADP + Orthophosphate + (S)-Methylmalonyl-CoA (R01859, EC 6.4.1.3). Catalysed by acetyl-CoA/propionyl-CoA/long-chain acyl-CoA carboxylase, biotin carboxylase, biotin carboxyl carrier protein: CPCIP5297_02565; propionyl-CoA/long-chain acyl-CoA carboxylase carboxyl transferase subunit: CPCIP5297_02610, CPCIP5297_02615.
Step 2: (S)-Methylmalonyl-CoA => (R)-Methylmalonyl-CoA. (R)-Methylmalonyl-CoA <=> (S)-Methylmalonyl-CoA (R02765, EC 5.1.99.1). Catalysed by methylmalonyl-CoA/ethylmalonyl-CoA epimerase: mce (CPCIP5297_04455).
Step 3: (R)-Methylmalonyl-CoA <=> Succinyl-CoA (R00833, EC 5.4.99.2). Catalysed by methylmalonyl-CoA mutase: scpA (CPCIP5297_05545), CPCIP5297_05550.

Further reactions:
- (2S)-Ethylmalonyl-CoA <=> (2R)-Ethylmalonyl-CoA (R09979, EC 5.1.99.1). Catalysed by methylmalonyl-CoA/ethylmalonyl-CoA epimerase: mce.
- 2-Phosphoglycolate => Glycolate. 2-Phosphoglycolate + H2O <=> Glycolate + Orthophosphate (R01334, EC 3.1.3.18). Catalysed by phosphoglycolate phosphatase: CPCIP5297_07635.
- Hydrogen peroxide => Oxygen. 2 Hydrogen peroxide <=> Oxygen + 2 H2O (R00009, EC 1.11.1.6). Catalysed by catalase: CPCIP5297_00985.
- Glycine => L-Serine. 5,10-Methylenetetrahydrofolate + Glycine + H2O <=> Tetrahydrofolate + L-Serine (R00945, EC 2.1.2.1). Catalysed by glycine hydroxymethyltransferase: CPCIP5297_03815.
- Glycine => Ammonia. Glycine + Tetrahydrofolate + NAD+ <=> 5,10-Methylenetetrahydrofolate + Ammonia + CO2 + NADH + H+ (R01221, EC 1.4.1.27). Catalysed by glycine cleavage system P protein (glycine dehydrogenase): gcvP (CPCIP5297_07420); dihydrolipoyl dehydrogenase: lpdA (CPCIP5297_01295); glycine cleavage system T protein (aminomethyltransferase): gcvT (CPCIP5297_07425); glycine cleavage system H protein: gcvH (CPCIP5297_07430).
- 2-Oxoglutarate + Glyoxylate => 2-Hydroxy-3-oxoadipate. 2-Hydroxy-3-oxoadipate + CO2 <=> 2-Oxoglutarate + Glyoxylate (R00474, EC 2.2.1.5). Catalysed by multifunctional 2-oxoglutarate metabolism enzyme: CPCIP5297_04170.
- L-Glutamate => L-Glutamine. ATP + L-Glutamate + Ammonia <=> ADP + Orthophosphate + L-Glutamine (R00253, EC 6.3.1.2). Catalysed by glutamine synthetase: glnA (CPCIP5297_07460), CPCIP5297_07580.
- D-Glycerate => 2-Phospho-D-glycerate. D-Glycerate + ATP <=> 2-Phospho-D-glycerate + ADP (R08572, EC 2.7.1.165). Catalysed by glycerate 2-kinase: CPCIP5297_06950.

Modules complete in this genome:
- Glycine cleavage system (M00621)
